Lactobacillus salivarius SMXD51 (Tjmoutinho/Lactobacillus): Arginine and proline metabolism
Organism: Ligilactobacillus salivarius SMXD51
12 reactions and 10 genes.
The model file names no subsystems; reactions are grouped by the subsystem or pathway that their identifiers have in BiGG, VMH, KEGG or MetaCyc, so a group may be only a fragment of its pathway.

1. ATP:L-glutamate 5-phosphotransferase, EC 2.7.2.11
   ATP + L-Glutamate ⇌ ADP + L-Glutamyl 5-phosphate  (cytosol)
   Genes: 1108963_._3_._peg_._1132

2. L-glutamate-5-semialdehyde:NADP+ 5-oxidoreductase (phosphorylating), EC 1.2.1.41
   NADPH + H+ + L-Glutamyl 5-phosphate → NADP + Phosphate + L-Glutamate5-semialdehyde  (cytosol)
   Genes: 1108963_._3_._peg_._1133

3. L-glutamate 5-semialdehyde dehydratase (spontaneous)
   L-Glutamate5-semialdehyde → H2O + H+ + 1-Pyrroline-5-carboxylate  (cytosol)

4. L-Proline:NADP+ 5-oxidoreductase, EC 1.5.1.2
   NADP + L-Proline ⇌ NADPH + 2 H+ + 1-Pyrroline-5-carboxylate  (cytosol)
   Genes: 1108963_._3_._peg_._489

5. L-Proline:NAD+ 5-oxidoreductase, EC 1.5.1.2
   NAD + L-Proline ⇌ NADH + 2 H+ + 1-Pyrroline-5-carboxylate  (cytosol)
   Genes: 1108963_._3_._peg_._489

6. gamma-glutamyl-gamma aminobutyric acid dehydrogenase, EC 1.2.1.-
   H2O + NADP + gamma-glutamyl-gamma-butyraldehyde → NADPH + 2 H+ + gamma-Glutamyl-GABA  (cytosol)
   Genes: 1108963_._3_._peg_._1013

7. 4-Guanidinobutanamide amidohydrolase, EC 3.5.1.4
   H2O + 4-Guanidinobutanamide → NH3 + 4-Guanidinobutanoate  (cytosol)
   Genes: 1108963_._3_._peg_._17

8. L-Arginine:4-aminobutanoate amidinotransferase, EC 2.1.4.1
   L-Arginine + GABA ⇌ Ornithine + 4-Guanidinobutanoate  (cytosol)
   Genes: 1108963_._3_._peg_._198

9. L-ornithine carboxy-lyase (putrescine-forming), EC 4.1.1.17
   Ornithine + H+ → CO2 + Putrescine  (cytosol)
   Genes: (1108963_._3_._peg_._903 or 1108963_._3_._peg_._912) or 1108963_._3_._peg_._709

10. L-ornithine ammonia-lyase (cyclizing; L-proline-forming), EC 4.3.1.12
   Ornithine ⇌ NH3 + L-Proline  (cytosol)
   Genes: 1108963_._3_._peg_._502

11. 4-aminobutanal:NAD+ 1-oxidoreductase, EC 1.2.1.-, 1.2.1.19, 1.2.1.3
   H2O + NAD + 4-Aminobutanal → NADH + 2 H+ + GABA  (cytosol)
   Genes: 1108963_._3_._peg_._1013

12. rxn05126, EC 1.2.1.-
   H2O + NAD + gamma-glutamyl-gamma-butyraldehyde → NADH + 2 H+ + gamma-Glutamyl-GABA  (cytosol)
   Genes: 1108963_._3_._peg_._1013

Genes: 1108963_._3_._peg_._1132, 1108963_._3_._peg_._903, 1108963_._3_._peg_._912, 1108963_._3_._peg_._709, 1108963_._3_._peg_._1013, 1108963_._3_._peg_._502, 1108963_._3_._peg_._17, 1108963_._3_._peg_._489, 1108963_._3_._peg_._198, 1108963_._3_._peg_._1133